# Cardiolipin Biosynthesis CL(i-12:0/i-15:0/a-13:0/i-18:0) (SMP0052062, PW052970)

Organism: Homo sapiens
Category: Disease

## Description
Cardiolipin (CL) is an important component of the inner mitochondrial membrane where it constitutes about 20% of the total lipid composition. It is essential for the optimal function of numerous enzymes that are involved in mitochondrial energy metabolism. (Wikipedia) Cardiolipin biosynthesis occurs mainly in the mitochondria, but there also exists an alternative synthesis route for CDP-diacylglycerol that takes place in the endoplasmic reticulum. This second route may supplement this pathway. All membrane-localized enzymes are coloured dark green in the image. First, dihydroxyacetone phosphate (or glycerone phosphate) from glycolysis is used by the cytosolic enzyme glycerol-3-phosphate dehydrogenase [NAD(+)] to synthesize sn-glycerol 3-phosphate. Second, the mitochondrial outer membrane enzyme glycerol-3-phosphate acyltransferase esterifies an acyl-group to the sn-1 position of sn-glycerol 3-phosphate to form 1-acyl-sn-glycerol 3-phosphate (lysophosphatidic acid or LPA). Third, the enzyme 1-acyl-sn-glycerol-3-phosphate acyltransferase converts LPA into phosphatidic acid (PA or 1,2-diacyl-sn-glycerol 3-phosphate) by esterifying an acyl-group to the sn-2 position of the glycerol backbone. PA is then transferred to the inner mitochondrial membrane to continue cardiolipin synthesis. Fourth, magnesium-dependent phosphatidate cytidylyltransferase catalyzes the conversion of PA into CDP-diacylglycerol. Fifth, CDP-diacylglycerol--glycerol-3-phosphate 3-phosphatidyltransferase synthesizes phosphatidylglycerophosphate (PGP). Sixth, phosphatidylglycerophosphatase and protein-tyrosine phosphatase dephosphorylates PGP to form phosphatidylglycerol (PG). Last, cardiolipin synthase catalyzes the synthesis of cardiolipin by transferring a phosphatidyl group from a second CDP-diacylglycerol to PG. It requires a divalent metal cation cofactor. Newly synthesized cardiolipins undergo remodeling, a process carried out by the enzyme tafazzin. A mutated tafazzin gene disrupts this post-synthetic remodeling and causes Barth syndrome (BTHS), an X-linked human disease (PMID: 16973164). BTHS patients seem to lack acyl specificity and consequently, many potential cardiolipin species can exist (PMID: 16226238).

## Reactions and transport
1. NADH + Dihydroxyacetone phosphate + Hydrogen Ion => NAD + Glycerol 3-phosphate; catalyst: Glycerol-3-phosphate dehydrogenase [NAD(+)], cytoplasmic (GPD1)
2. Isododecanoyl-CoA + Glycerol 3-phosphate => Coenzyme A + LPA(i-12:0/0:0); catalyst: Glycerol-3-phosphate acyltransferase 1, mitochondrial (GPAM)
3. LPA(i-12:0/0:0) + Isopentadecanoyl-CoA => Coenzyme A + PA(i-12:0/i-15:0); catalyst: 1-acyl-sn-glycerol-3-phosphate acyltransferase epsilon (AGPAT5)
4. Cytidine triphosphate + PA(i-12:0/i-15:0) => Pyrophosphate + CDP-DG(i-12:0/i-15:0); catalyst: Phosphatidate cytidylyltransferase 2 (CDS2); EC 2.7.7.41
5. Glycerol 3-phosphate + CDP-DG(i-12:0/i-15:0) => PGP(i-12:0/i-15:0) + Cytidine monophosphate; catalyst: CDP-diacylglycerol--glycerol-3-phosphate 3-phosphatidyltransferase, mitochondrial (PGS1); EC 2.7.8.5
6. PGP(i-12:0/i-15:0) + Water => PG(i-12:0/i-15:0) + Phosphate; catalyst: Phosphatidylglycerophosphatase and protein-tyrosine phosphatase 1 (PTPMT1)
7. CDP-DG(a-13:0/i-18:0) + PG(i-12:0/i-15:0) => Cytidine monophosphate + CL(i-12:0/i-15:0/a-13:0/i-18:0); catalyst: Cardiolipin synthase (CRLS1)

## Linked pathways
Glycolysis via Dihydroxyacetone phosphate

## Proteins
Phosphatidate cytidylyltransferase 2 (CDS2, O95674); Cardiolipin synthase (CRLS1, Q9UJA2); CDP-diacylglycerol--glycerol-3-phosphate 3-phosphatidyltransferase, mitochondrial (PGS1, Q32NB8); Glycerol-3-phosphate acyltransferase 1, mitochondrial (GPAM, Q9HCL2); Glycerol-3-phosphate dehydrogenase [NAD(+)], cytoplasmic (GPD1, P21695); Phosphatidylglycerophosphatase and protein-tyrosine phosphatase 1 (PTPMT1, Q8WUK0); 1-acyl-sn-glycerol-3-phosphate acyltransferase epsilon (AGPAT5, Q9NUQ2)

## Metabolites
CDP-DG(a-13:0/i-18:0); CDP-DG(i-12:0/i-15:0); CL(i-12:0/i-15:0/a-13:0/i-18:0); Coenzyme A; Cytidine monophosphate; Cytidine triphosphate; Dihydroxyacetone phosphate; Glycerol 3-phosphate; Hydrogen Ion; Isododecanoyl-CoA; Isopentadecanoyl-CoA; LPA(i-12:0/0:0); NAD; NADH; PA(i-12:0/i-15:0); PG(i-12:0/i-15:0); PGP(i-12:0/i-15:0); Phosphate; Pyrophosphate; Water

## References
PMID 16678169, PMID 21173190, PMID 22409430, PMID 18238778, PMID 16460752, PMID 24549054, PMID 7772607, PMID 14702039, PMID 17974005